Biosynthesis of nucleotide sugars - Oppia nitens
KEGG pathway ont01250
Organism: Oppia nitens (Eukaryotes > Animals > other Arthropods > Chelicerates)
Projected from a reference pathway through KEGG orthologs, so not all of it need apply to this organism.
Only part of this genome's gene assignments is listed here.
Class: Pathway map

[Reactions]
- alpha-D-Glucose 6-phosphate => D-Glucose 1-phosphate. D-Glucose 1-phosphate <=> alpha-D-Glucose 6-phosphate (R00959, EC 5.4.2.2). Catalysed by phosphoglucomutase: Pgm1 (128952424).
